modelSCE_EST (edkerk/pcSecYeastSpecies): Reactions with no subsystem (part 47 of 132)
Organism: Saccharomyces cerevisiae S288C
21264 reactions and 874 genes.

9363. r_YOR311C_subunit_degradation
   377 H2O + 377 ATP + YOR311C_subunit -> 377 H+ + 377 phosphate + 12 L-glutamate + 6 L-methionine + 19 L-alanine + 4 L-glutamine + 377 ADP + 11 L-aspartate + 16 L-glycine + 9 L-arginine + 13 L-asparagine + 26 L-serine + 2 L-cysteine + 8 L-histidine + 25 L-isoleucine + 12 L-proline + 19 L-threonine + 8 L-tryptophan + 12 L-tyrosine + 32 L-leucine + 18 L-lysine + 20 L-phenylalanine + 19 L-valine  (cytoplasm)

9364. YOR311C M8 GLNG Golgi N linked glycosylation I sec Och1p complex (YOR311C_GLNG_Golgi_N_linked_glycosylation_I_sec_Och1p_complex)
   3 GDP-alpha-D-mannose + YOR311C_M8 -> 3 GDP + YOR311C_M8_GNG_G1  (Golgi)

9365. YOR311C M8 GLNG Golgi N linked glycosylation II sec MPOLI complex (YOR311C_GLNG_Golgi_N_linked_glycosylation_II_sec_MPOLI_complex)
   27 GDP-alpha-D-mannose + YOR311C_M8_GNG_G1 -> 27 GDP + YOR311C_M8_GNG_G2  (Golgi)

9366. YOR311C M8 GLNG Golgi N linked glycosylation III sec MPoLII complex (YOR311C_GLNG_Golgi_N_linked_glycosylation_III_sec_MPoLII_complex)
   90 GDP-alpha-D-mannose + YOR311C_M8_GNG_G2 -> 90 GDP + YOR311C_M8_GNG_G3  (Golgi)

9367. YOR311C M8 GLNG Golgi N linked glycosylation II sec Mnn1p Mnn2p Mnn5p complex (YOR311C_GLNG_Golgi_N_linked_glycosylation_II_sec_Mnn1p_Mnn2p_Mnn5p_complex)
   3 GDP-alpha-D-mannose + YOR311C_M8_GNG_G3 -> 3 GDP + YOR311C_M8_GNG_G4  (Golgi)

9368. YOR311C_M8_GNG_G4 Mature (YOR311C_Mature)
   YOR311C_M8_GNG_G4 -> YOR311C_M8_GNG_G4_mature  (Golgi)

9369. YOR316C folding into m (YOR316C_folding_m)
   YOR316C_peptide -> YOR316C_folding  (mitochondrion)

9370. YOR316C Misfolding (YOR316C_misfold_m)
   YOR316C_folding -> YOR316C_misfolding  (mitochondrion)

9371. YOR316C Misfolding (YOR316C_degradation_misfolding_m)
   YOR316C_misfolding -> YOR316C_subunit  (mitochondrion)

9372. YOR321W_degradation_misfolding_c
   YOR321W_misfolding -> YOR321W_subunit  (cytoplasm)

9373. r_YOR321W_subunit_degradation
   978 H2O + 978 ATP + YOR321W_subunit -> 978 H+ + 978 phosphate + 36 L-glutamate + 23 L-methionine + 42 L-alanine + 17 L-glutamine + 978 ADP + 36 L-aspartate + 50 L-glycine + 31 L-arginine + 28 L-asparagine + 59 L-serine + 11 L-cysteine + 22 L-histidine + 47 L-isoleucine + 35 L-proline + 34 L-threonine + 25 L-tryptophan + 38 L-tyrosine + 78 L-leucine + 35 L-lysine + 49 L-phenylalanine + 58 L-valine  (cytoplasm)

9374. YOR321W M8 GLNG Golgi N linked glycosylation I sec Och1p complex (YOR321W_GLNG_Golgi_N_linked_glycosylation_I_sec_Och1p_complex)
   3 GDP-alpha-D-mannose + YOR321W_M8 -> 3 GDP + YOR321W_M8_GNG_G1  (Golgi)

9375. YOR321W M8 GLNG Golgi N linked glycosylation II sec MPOLI complex (YOR321W_GLNG_Golgi_N_linked_glycosylation_II_sec_MPOLI_complex)
   27 GDP-alpha-D-mannose + YOR321W_M8_GNG_G1 -> 27 GDP + YOR321W_M8_GNG_G2  (Golgi)

9376. YOR321W M8 GLNG Golgi N linked glycosylation III sec MPoLII complex (YOR321W_GLNG_Golgi_N_linked_glycosylation_III_sec_MPoLII_complex)
   90 GDP-alpha-D-mannose + YOR321W_M8_GNG_G2 -> 90 GDP + YOR321W_M8_GNG_G3  (Golgi)

9377. YOR321W M8 GLNG Golgi N linked glycosylation II sec Mnn1p Mnn2p Mnn5p complex (YOR321W_GLNG_Golgi_N_linked_glycosylation_II_sec_Mnn1p_Mnn2p_Mnn5p_complex)
   3 GDP-alpha-D-mannose + YOR321W_M8_GNG_G3 -> 3 GDP + YOR321W_M8_GNG_G4  (Golgi)

9378. YOR321W_M8_GNG_G4 Mature (YOR321W_Mature)
   YOR321W_M8_GNG_G4 -> YOR321W_M8_GNG_G4_mature  (Golgi)

9379. YOR323C folding into n (YOR323C_folding_n)
   YOR323C_peptide -> YOR323C_folding  (nucleus)

9380. YOR323C Misfolding (YOR323C_misfold_n)
   YOR323C_folding -> YOR323C_misfolding  (nucleus)

9381. YOR323C Misfolding (YOR323C_degradation_misfolding_n)
   YOR323C_misfolding -> YOR323C_subunit  (nucleus)

9382. YOR332W ERAD misfold sec Kar2p complex (YOR332W_misfold_ERAD_sec_Kar2p_complex)
   6 H2O + 6 ATP + YOR332W -> 6 H+ + 6 phosphate + 6 ADP + YOR332W_misf  (endoplasmic reticulum)

9383. YOR332W_ERAD2B
   YOR332W_misf -> YOR332W_misf_G1  (endoplasmic reticulum)

9384. YOR332W_ER no real function3 (YOR332W_ERAD3B)
   YOR332W_misf_G1 -> YOR332W_misf_G2  (endoplasmic reticulum)

9385. YOR332W_ER no real function4 (YOR332W_ERAD4B)
   YOR332W_misf_G2 -> YOR332W_misf_G3  (endoplasmic reticulum)

9386. YOR332W_GPImisfoldII (YOR332W_ERAD5B)
   YOR332W_misf_G3 -> YOR332W_misf_G4  (endoplasmic reticulum)

9387. YOR332W_Survaliancecplx formation of misfoled protein_Yos9p_Hrd3p_Hrd1p_Usa1p_Der1p (YOR332W_ERADL_sec_Cue1p_Ubc6p_Ubc7p_Yos9p_Hrd1p_Hrd3p_Der1p_Usa1p_complex)
   YOR332W_misf_G4 -> YOR332W_misf_G5  (endoplasmic reticulum)

9388. YOR332W_cycle_accumulation
   YOR332W_misf -> YOR332W_misf2  (endoplasmic reticulum)

9389. YOR332W cycle accumulation sec acc kar2p complex (YOR332W_cycle_accumulation_sec_acc_Kar2p_complex)
   60 H2O + 60 ATP + YOR332W_misf2 -> 60 H+ + 60 phosphate + 60 ADP + YOR332W_misfolding_acc  (endoplasmic reticulum)

9390. YOR332W ERAD sec Dsk2p Rad23p Uba1p complex (YOR332W_ERAD7C_sec_Dsk2p_Rad23p_Uba1p_complex)
   YOR332W_misf_G6 -> YOR332W_misfolding  (cytoplasm)

9391. YOR332W_degradation_misfolding_c
   YOR332W_misfolding -> YOR332W_subunit  (cytoplasm)

9392. r_YOR332W_subunit_degradation
   302 H2O + 302 ATP + YOR332W_subunit -> 302 H+ + 302 phosphate + 28 L-glutamate + 7 L-methionine + 18 L-alanine + 9 L-glutamine + 302 ADP + 13 L-aspartate + 7 L-glycine + 11 L-arginine + 16 L-asparagine + 16 L-serine + 20 L-isoleucine + 6 L-proline + 9 L-threonine + 5 L-tyrosine + 27 L-leucine + 26 L-lysine + 5 L-phenylalanine + 11 L-valine  (cytoplasm)

9393. YOR332W_s_COPII_normal_ERGL1A_sec_Sec12p_Sar1p_Sec23p_Sec24p_Erv29p_Bet1p_Bos1p_complex Pre budding complex forming for soluble proteins (YOR332W_COPII_normal_ERGL1A_sec_Sec12p_Sar1p_Sec23p_Sec24p_Erv29p_Bet1p_Bos1p_complex)
   H2O + GTP + YOR332W -> H+ + phosphate + GDP + YOR332W_COP_coated  (endoplasmic reticulum)

9394. YOR332W Mature (YOR332W_Mature)
   YOR332W -> YOR332W_mature  (Golgi)

9395. YOR334W folding into m (YOR334W_folding_m)
   YOR334W_peptide -> YOR334W_folding  (mitochondrion)

9396. YOR334W Misfolding (YOR334W_misfold_m)
   YOR334W_folding -> YOR334W_misfolding  (mitochondrion)

9397. YOR334W Misfolding (YOR334W_degradation_misfolding_m)
   YOR334W_misfolding -> YOR334W_subunit  (mitochondrion)

9398. YOR348C_degradation_misfolding_c
   YOR348C_misfolding -> YOR348C_subunit  (cytoplasm)

9399. r_YOR348C_subunit_degradation
   815 H2O + 815 ATP + YOR348C_subunit -> 815 H+ + 815 phosphate + 22 L-glutamate + 11 L-methionine + 49 L-alanine + 13 L-glutamine + 815 ADP + 26 L-aspartate + 58 L-glycine + 24 L-arginine + 25 L-asparagine + 50 L-serine + 16 L-cysteine + 12 L-histidine + 55 L-isoleucine + 26 L-proline + 37 L-threonine + 18 L-tryptophan + 22 L-tyrosine + 55 L-leucine + 25 L-lysine + 36 L-phenylalanine + 48 L-valine  (cytoplasm)

9400. YOR348C M8 GLNG Golgi N linked glycosylation I sec Och1p complex (YOR348C_GLNG_Golgi_N_linked_glycosylation_I_sec_Och1p_complex)
   2 GDP-alpha-D-mannose + YOR348C_M8 -> 2 GDP + YOR348C_M8_GNG_G1  (Golgi)

9401. YOR348C M8 GLNG Golgi N linked glycosylation II sec MPOLI complex (YOR348C_GLNG_Golgi_N_linked_glycosylation_II_sec_MPOLI_complex)
   18 GDP-alpha-D-mannose + YOR348C_M8_GNG_G1 -> 18 GDP + YOR348C_M8_GNG_G2  (Golgi)

9402. YOR348C M8 GLNG Golgi N linked glycosylation III sec MPoLII complex (YOR348C_GLNG_Golgi_N_linked_glycosylation_III_sec_MPoLII_complex)
   60 GDP-alpha-D-mannose + YOR348C_M8_GNG_G2 -> 60 GDP + YOR348C_M8_GNG_G3  (Golgi)

9403. YOR348C M8 GLNG Golgi N linked glycosylation II sec Mnn1p Mnn2p Mnn5p complex (YOR348C_GLNG_Golgi_N_linked_glycosylation_II_sec_Mnn1p_Mnn2p_Mnn5p_complex)
   2 GDP-alpha-D-mannose + YOR348C_M8_GNG_G3 -> 2 GDP + YOR348C_M8_GNG_G4  (Golgi)

9404. YOR348C_M8_GNG_G4 Mature (YOR348C_Mature)
   YOR348C_M8_GNG_G4 -> YOR348C_M8_GNG_G4_mature  (Golgi)

9405. YOR374W folding into m (YOR374W_folding_m)
   YOR374W_peptide -> YOR374W_folding  (mitochondrion)

9406. YOR374W Misfolding (YOR374W_misfold_m)
   YOR374W_folding -> YOR374W_misfolding  (mitochondrion)

9407. YOR374W Misfolding (YOR374W_degradation_misfolding_m)
   YOR374W_misfolding -> YOR374W_subunit  (mitochondrion)

9408. YOR375C folding into n (YOR375C_folding_n)
   YOR375C_peptide -> YOR375C_folding  (nucleus)

9409. YOR375C Misfolding (YOR375C_misfold_n)
   YOR375C_folding -> YOR375C_misfolding  (nucleus)

9410. YOR375C Misfolding (YOR375C_degradation_misfolding_n)
   YOR375C_misfolding -> YOR375C_subunit  (nucleus)

9411. YOR377W ERAD misfold sec Kar2p complex (YOR377W_misfold_ERAD_sec_Kar2p_complex)
   13 H2O + 13 ATP + YOR377W -> 13 H+ + 13 phosphate + 13 ADP + YOR377W_misf  (endoplasmic reticulum)

9412. YOR377W_ERAD2B
   YOR377W_misf -> YOR377W_misf_G1  (endoplasmic reticulum)

9413. YOR377W_ER no real function3 (YOR377W_ERAD3B)
   YOR377W_misf_G1 -> YOR377W_misf_G2  (endoplasmic reticulum)

9414. YOR377W_ER no real function4 (YOR377W_ERAD4B)
   YOR377W_misf_G2 -> YOR377W_misf_G3  (endoplasmic reticulum)

9415. YOR377W_GPImisfoldII (YOR377W_ERAD5B)
   YOR377W_misf_G3 -> YOR377W_misf_G4  (endoplasmic reticulum)

9416. YOR377W_Survaliancecplx formation of misfoled protein_Yos9p_Hrd3p_Hrd1p_Usa1p_Der1p (YOR377W_ERADL_sec_Cue1p_Ubc6p_Ubc7p_Yos9p_Hrd1p_Hrd3p_Der1p_Usa1p_complex)
   YOR377W_misf_G4 -> YOR377W_misf_G5  (endoplasmic reticulum)

9417. YOR377W_cycle_accumulation
   YOR377W_misf -> YOR377W_misf2  (endoplasmic reticulum)

9418. YOR377W cycle accumulation sec acc kar2p complex (YOR377W_cycle_accumulation_sec_acc_Kar2p_complex)
   130 H2O + 130 ATP + YOR377W_misf2 -> 130 H+ + 130 phosphate + 130 ADP + YOR377W_misfolding_acc  (endoplasmic reticulum)

9419. YOR377W ERAD sec Dsk2p Rad23p Uba1p complex (YOR377W_ERAD7C_sec_Dsk2p_Rad23p_Uba1p_complex)
   YOR377W_misf_G6 -> YOR377W_misfolding  (cytoplasm)

9420. YOR377W_degradation_misfolding_c
   YOR377W_misfolding -> YOR377W_subunit  (cytoplasm)

9421. r_YOR377W_subunit_degradation
   682 H2O + 682 ATP + YOR377W_subunit -> 682 H+ + 682 phosphate + 37 L-glutamate + 13 L-methionine + 17 L-alanine + 21 L-glutamine + 682 ADP + 27 L-aspartate + 27 L-glycine + 23 L-arginine + 31 L-asparagine + 34 L-serine + 14 L-cysteine + 17 L-histidine + 36 L-isoleucine + 27 L-proline + 23 L-threonine + 9 L-tryptophan + 23 L-tyrosine + 51 L-leucine + 37 L-lysine + 30 L-phenylalanine + 29 L-valine  (cytoplasm)

9422. YOR377W_s_COPII_normal_ERGL1A_sec_Sec12p_Sar1p_Sec23p_Sec24p_Erv29p_Bet1p_Bos1p_complex Pre budding complex forming for soluble proteins (YOR377W_COPII_normal_ERGL1A_sec_Sec12p_Sar1p_Sec23p_Sec24p_Erv29p_Bet1p_Bos1p_complex)
   H2O + GTP + YOR377W -> H+ + phosphate + GDP + YOR377W_COP_coated  (endoplasmic reticulum)

9423. YOR377W Mature (YOR377W_Mature)
   YOR377W -> YOR377W_mature  (Golgi)

9424. YOR377W_mature_GLER3_final demand (YOR377W_GLER3_Final_demand)
   YOR377W_mature -> YOR377W_folding  (endoplasmic reticulum)

9425. YOR381W_degradation_misfolding_c
   YOR381W_misfolding -> YOR381W_subunit  (cytoplasm)

9426. r_YOR381W_subunit_degradation
   898 H2O + 898 ATP + YOR381W_subunit -> 898 H+ + 898 phosphate + 37 L-glutamate + 17 L-methionine + 52 L-alanine + 18 L-glutamine + 898 ADP + 27 L-aspartate + 48 L-glycine + 24 L-arginine + 26 L-asparagine + 41 L-serine + 12 L-cysteine + 18 L-histidine + 44 L-isoleucine + 27 L-proline + 38 L-threonine + 11 L-tryptophan + 50 L-tyrosine + 68 L-leucine + 37 L-lysine + 43 L-phenylalanine + 54 L-valine  (cytoplasm)

9427. YOR381W M8 GLNG Golgi N linked glycosylation I sec Och1p complex (YOR381W_GLNG_Golgi_N_linked_glycosylation_I_sec_Och1p_complex)
   4 GDP-alpha-D-mannose + YOR381W_M8 -> 4 GDP + YOR381W_M8_GNG_G1  (Golgi)

9428. YOR381W M8 GLNG Golgi N linked glycosylation II sec MPOLI complex (YOR381W_GLNG_Golgi_N_linked_glycosylation_II_sec_MPOLI_complex)
   36 GDP-alpha-D-mannose + YOR381W_M8_GNG_G1 -> 36 GDP + YOR381W_M8_GNG_G2  (Golgi)

9429. YOR381W M8 GLNG Golgi N linked glycosylation III sec MPoLII complex (YOR381W_GLNG_Golgi_N_linked_glycosylation_III_sec_MPoLII_complex)
   120 GDP-alpha-D-mannose + YOR381W_M8_GNG_G2 -> 120 GDP + YOR381W_M8_GNG_G3  (Golgi)

9430. YOR381W M8 GLNG Golgi N linked glycosylation II sec Mnn1p Mnn2p Mnn5p complex (YOR381W_GLNG_Golgi_N_linked_glycosylation_II_sec_Mnn1p_Mnn2p_Mnn5p_complex)
   4 GDP-alpha-D-mannose + YOR381W_M8_GNG_G3 -> 4 GDP + YOR381W_M8_GNG_G4  (Golgi)

9431. YOR381W_M8_GNG_G4 Mature (YOR381W_Mature)
   YOR381W_M8_GNG_G4 -> YOR381W_M8_GNG_G4_mature  (Golgi)

9432. YOR384W_degradation_misfolding_c
   YOR384W_misfolding -> YOR384W_subunit  (cytoplasm)

9433. r_YOR384W_subunit_degradation
   877 H2O + 877 ATP + YOR384W_subunit -> 877 H+ + 877 phosphate + 43 L-glutamate + 15 L-methionine + 42 L-alanine + 12 L-glutamine + 877 ADP + 28 L-aspartate + 43 L-glycine + 33 L-arginine + 22 L-asparagine + 41 L-serine + 12 L-cysteine + 24 L-histidine + 50 L-isoleucine + 17 L-proline + 36 L-threonine + 21 L-tryptophan + 33 L-tyrosine + 68 L-leucine + 48 L-lysine + 43 L-phenylalanine + 45 L-valine  (cytoplasm)

9434. YOR384W M8 GLNG Golgi N linked glycosylation I sec Och1p complex (YOR384W_GLNG_Golgi_N_linked_glycosylation_I_sec_Och1p_complex)
   GDP-alpha-D-mannose + YOR384W_M8 -> GDP + YOR384W_M8_GNG_G1  (Golgi)

9435. YOR384W M8 GLNG Golgi N linked glycosylation II sec MPOLI complex (YOR384W_GLNG_Golgi_N_linked_glycosylation_II_sec_MPOLI_complex)
   9 GDP-alpha-D-mannose + YOR384W_M8_GNG_G1 -> 9 GDP + YOR384W_M8_GNG_G2  (Golgi)

9436. YOR384W M8 GLNG Golgi N linked glycosylation III sec MPoLII complex (YOR384W_GLNG_Golgi_N_linked_glycosylation_III_sec_MPoLII_complex)
   30 GDP-alpha-D-mannose + YOR384W_M8_GNG_G2 -> 30 GDP + YOR384W_M8_GNG_G3  (Golgi)

9437. YOR384W M8 GLNG Golgi N linked glycosylation II sec Mnn1p Mnn2p Mnn5p complex (YOR384W_GLNG_Golgi_N_linked_glycosylation_II_sec_Mnn1p_Mnn2p_Mnn5p_complex)
   GDP-alpha-D-mannose + YOR384W_M8_GNG_G3 -> GDP + YOR384W_M8_GNG_G4  (Golgi)

9438. YOR384W_M8_GNG_G4 Mature (YOR384W_Mature)
   YOR384W_M8_GNG_G4 -> YOR384W_M8_GNG_G4_mature  (Golgi)

9439. YPL015C folding into n (YPL015C_folding_n)
   YPL015C_peptide -> YPL015C_folding  (nucleus)

9440. YPL015C Misfolding (YPL015C_misfold_n)
   YPL015C_folding -> YPL015C_misfolding  (nucleus)

9441. YPL015C Misfolding (YPL015C_degradation_misfolding_n)
   YPL015C_misfolding -> YPL015C_subunit  (nucleus)

9442. YPL036W ERAD misfold sec Kar2p complex (YPL036W_misfold_ERAD_sec_Kar2p_complex)
   24 H2O + 24 ATP + YPL036W -> 24 H+ + 24 phosphate + 24 ADP + YPL036W_misf  (endoplasmic reticulum)

9443. YPL036W_ERAD2B
   YPL036W_misf -> YPL036W_misf_G1  (endoplasmic reticulum)

9444. YPL036W_ER no real function3 (YPL036W_ERAD3B)
   YPL036W_misf_G1 -> YPL036W_misf_G2  (endoplasmic reticulum)

9445. YPL036W_ER no real function4 (YPL036W_ERAD4B)
   YPL036W_misf_G2 -> YPL036W_misf_G3  (endoplasmic reticulum)

9446. YPL036W_GPImisfoldII (YPL036W_ERAD5B)
   YPL036W_misf_G3 -> YPL036W_misf_G4  (endoplasmic reticulum)

9447. YPL036W_Survaliancecplx formation of misfoled protein_Yos9p_Hrd3p_Hrd1p_Usa1p_Der1p (YPL036W_ERADL_sec_Cue1p_Ubc6p_Ubc7p_Yos9p_Hrd1p_Hrd3p_Der1p_Usa1p_complex)
   YPL036W_misf_G4 -> YPL036W_misf_G5  (endoplasmic reticulum)

9448. YPL036W_cycle_accumulation
   YPL036W_misf -> YPL036W_misf2  (endoplasmic reticulum)

9449. YPL036W cycle accumulation sec acc kar2p complex (YPL036W_cycle_accumulation_sec_acc_Kar2p_complex)
   240 H2O + 240 ATP + YPL036W_misf2 -> 240 H+ + 240 phosphate + 240 ADP + YPL036W_misfolding_acc  (endoplasmic reticulum)

9450. YPL036W ERAD sec Dsk2p Rad23p Uba1p complex (YPL036W_ERAD7C_sec_Dsk2p_Rad23p_Uba1p_complex)
   YPL036W_misf_G6 -> YPL036W_misfolding  (cytoplasm)

9451. YPL036W_degradation_misfolding_c
   YPL036W_misfolding -> YPL036W_subunit  (cytoplasm)

9452. r_YPL036W_subunit_degradation
   1231 H2O + 1231 ATP + YPL036W_subunit -> 1231 H+ + 1231 phosphate + 61 L-glutamate + 23 L-methionine + 103 L-alanine + 26 L-glutamine + 1231 ADP + 53 L-aspartate + 76 L-glycine + 34 L-arginine + 31 L-asparagine + 71 L-serine + 9 L-cysteine + 13 L-histidine + 69 L-isoleucine + 34 L-proline + 56 L-threonine + 15 L-tryptophan + 23 L-tyrosine + 89 L-leucine + 46 L-lysine + 37 L-phenylalanine + 79 L-valine  (cytoplasm)

9453. YPL036W_COPII_TransM_ERGL1B_sec_Sec12p_Sar1p_Sec23p_Sec24p_Bet1p_Bos1p_complex Pre budding complex forming for soluble proteins (YPL036W_COPII_TransM_ERGL1B_sec_Sec12p_Sar1p_Sec23p_Sec24p_Bet1p_Bos1p_complex)
   H2O + GTP + YPL036W -> H+ + phosphate + GDP + YPL036W_COP_coated  (endoplasmic reticulum)

9454. YPL036W Mature (YPL036W_Mature)
   YPL036W -> YPL036W_mature  (Golgi)

9455. YPL040C folding into m (YPL040C_folding_m)
   YPL040C_peptide -> YPL040C_folding  (mitochondrion)

9456. YPL040C Misfolding (YPL040C_misfold_m)
   YPL040C_folding -> YPL040C_misfolding  (mitochondrion)

9457. YPL040C Misfolding (YPL040C_degradation_misfolding_m)
   YPL040C_misfolding -> YPL040C_subunit  (mitochondrion)

9458. YPL053C_degradation_misfolding_c
   YPL053C_misfolding -> YPL053C_subunit  (cytoplasm)

9459. r_YPL053C_subunit_degradation
   552 H2O + 552 ATP + YPL053C_subunit -> 552 H+ + 552 phosphate + 34 L-glutamate + 12 L-methionine + 22 L-alanine + 17 L-glutamine + 552 ADP + 31 L-aspartate + 23 L-glycine + 16 L-arginine + 28 L-asparagine + 28 L-serine + 7 L-cysteine + 8 L-histidine + 34 L-isoleucine + 20 L-proline + 15 L-threonine + 12 L-tryptophan + 18 L-tyrosine + 22 L-leucine + 33 L-lysine + 31 L-phenylalanine + 15 L-valine  (cytoplasm)

9460. YPL053C M8 GLNG Golgi N linked glycosylation I sec Och1p complex (YPL053C_GLNG_Golgi_N_linked_glycosylation_I_sec_Och1p_complex)
   2 GDP-alpha-D-mannose + YPL053C_M8 -> 2 GDP + YPL053C_M8_GNG_G1  (Golgi)

9461. YPL053C M8 GLNG Golgi N linked glycosylation II sec MPOLI complex (YPL053C_GLNG_Golgi_N_linked_glycosylation_II_sec_MPOLI_complex)
   18 GDP-alpha-D-mannose + YPL053C_M8_GNG_G1 -> 18 GDP + YPL053C_M8_GNG_G2  (Golgi)

9462. YPL053C M8 GLNG Golgi N linked glycosylation III sec MPoLII complex (YPL053C_GLNG_Golgi_N_linked_glycosylation_III_sec_MPoLII_complex)
   60 GDP-alpha-D-mannose + YPL053C_M8_GNG_G2 -> 60 GDP + YPL053C_M8_GNG_G3  (Golgi)

9463. YPL053C M8 GLNG Golgi N linked glycosylation II sec Mnn1p Mnn2p Mnn5p complex (YPL053C_GLNG_Golgi_N_linked_glycosylation_II_sec_Mnn1p_Mnn2p_Mnn5p_complex)
   2 GDP-alpha-D-mannose + YPL053C_M8_GNG_G3 -> 2 GDP + YPL053C_M8_GNG_G4  (Golgi)

9464. YPL053C_M8_GNG_G4 Mature (YPL053C_Mature)
   YPL053C_M8_GNG_G4 -> YPL053C_M8_GNG_G4_mature  (Golgi)

9465. YPL057C ERAD misfold sec Kar2p complex (YPL057C_misfold_ERAD_sec_Kar2p_complex)
   10 H2O + 10 ATP + YPL057C -> 10 H+ + 10 phosphate + 10 ADP + YPL057C_misf  (endoplasmic reticulum)

9466. YPL057C_ERAD2B
   YPL057C_misf -> YPL057C_misf_G1  (endoplasmic reticulum)

9467. YPL057C_ER no real function3 (YPL057C_ERAD3B)
   YPL057C_misf_G1 -> YPL057C_misf_G2  (endoplasmic reticulum)

9468. YPL057C_ER no real function4 (YPL057C_ERAD4B)
   YPL057C_misf_G2 -> YPL057C_misf_G3  (endoplasmic reticulum)

9469. YPL057C_GPImisfoldII (YPL057C_ERAD5B)
   YPL057C_misf_G3 -> YPL057C_misf_G4  (endoplasmic reticulum)

9470. YPL057C_Survaliancecplx formation of misfoled protein_Yos9p_Hrd3p_Hrd1p_Usa1p_Der1p (YPL057C_ERADL_sec_Cue1p_Ubc6p_Ubc7p_Yos9p_Hrd1p_Hrd3p_Der1p_Usa1p_complex)
   YPL057C_misf_G4 -> YPL057C_misf_G5  (endoplasmic reticulum)

9471. YPL057C_cycle_accumulation
   YPL057C_misf -> YPL057C_misf2  (endoplasmic reticulum)

9472. YPL057C cycle accumulation sec acc kar2p complex (YPL057C_cycle_accumulation_sec_acc_Kar2p_complex)
   100 H2O + 100 ATP + YPL057C_misf2 -> 100 H+ + 100 phosphate + 100 ADP + YPL057C_misfolding_acc  (endoplasmic reticulum)

9473. YPL057C ERAD sec Dsk2p Rad23p Uba1p complex (YPL057C_ERAD7C_sec_Dsk2p_Rad23p_Uba1p_complex)
   YPL057C_misf_G6 -> YPL057C_misfolding  (cytoplasm)

9474. YPL057C_degradation_misfolding_c
   YPL057C_misfolding -> YPL057C_subunit  (cytoplasm)

9475. r_YPL057C_subunit_degradation
   469 H2O + 469 ATP + YPL057C_subunit -> 469 H+ + 469 phosphate + 15 L-glutamate + 7 L-methionine + 15 L-alanine + 7 L-glutamine + 469 ADP + 25 L-aspartate + 15 L-glycine + 15 L-arginine + 15 L-asparagine + 29 L-serine + 6 L-cysteine + 9 L-histidine + 24 L-isoleucine + 18 L-proline + 20 L-threonine + 9 L-tryptophan + 22 L-tyrosine + 43 L-leucine + 34 L-lysine + 21 L-phenylalanine + 13 L-valine  (cytoplasm)

9476. YPL057C_COPII_TransM_ERGL1B_sec_Sec12p_Sar1p_Sec23p_Sec24p_Bet1p_Bos1p_complex Pre budding complex forming for soluble proteins (YPL057C_COPII_TransM_ERGL1B_sec_Sec12p_Sar1p_Sec23p_Sec24p_Bet1p_Bos1p_complex)
   H2O + GTP + YPL057C -> H+ + phosphate + GDP + YPL057C_COP_coated  (endoplasmic reticulum)

9477. YPL057C Mature (YPL057C_Mature)
   YPL057C -> YPL057C_mature  (Golgi)

9478. YPL059W folding into m (YPL059W_folding_m)
   YPL059W_peptide -> YPL059W_folding  (mitochondrion)

9479. YPL059W Misfolding (YPL059W_misfold_m)
   YPL059W_folding -> YPL059W_misfolding  (mitochondrion)

9480. YPL059W Misfolding (YPL059W_degradation_misfolding_m)
   YPL059W_misfolding -> YPL059W_subunit  (mitochondrion)

9481. YPL060W_degradation_misfolding_c
   YPL060W_misfolding -> YPL060W_subunit  (cytoplasm)

9482. r_YPL060W_subunit_degradation
   536 H2O + 536 ATP + YPL060W_subunit -> 536 H+ + 536 phosphate + 24 L-glutamate + 16 L-methionine + 16 L-alanine + 11 L-glutamine + 536 ADP + 27 L-aspartate + 19 L-glycine + 24 L-arginine + 21 L-asparagine + 36 L-serine + 3 L-cysteine + 8 L-histidine + 32 L-isoleucine + 10 L-proline + 22 L-threonine + L-tryptophan + 12 L-tyrosine + 66 L-leucine + 32 L-lysine + 14 L-phenylalanine + 20 L-valine  (cytoplasm)

9483. YPL060W M8 GLNG Golgi N linked glycosylation I sec Och1p complex (YPL060W_GLNG_Golgi_N_linked_glycosylation_I_sec_Och1p_complex)
   GDP-alpha-D-mannose + YPL060W_M8 -> GDP + YPL060W_M8_GNG_G1  (Golgi)

9484. YPL060W M8 GLNG Golgi N linked glycosylation II sec MPOLI complex (YPL060W_GLNG_Golgi_N_linked_glycosylation_II_sec_MPOLI_complex)
   9 GDP-alpha-D-mannose + YPL060W_M8_GNG_G1 -> 9 GDP + YPL060W_M8_GNG_G2  (Golgi)

9485. YPL060W M8 GLNG Golgi N linked glycosylation III sec MPoLII complex (YPL060W_GLNG_Golgi_N_linked_glycosylation_III_sec_MPoLII_complex)
   30 GDP-alpha-D-mannose + YPL060W_M8_GNG_G2 -> 30 GDP + YPL060W_M8_GNG_G3  (Golgi)

9486. YPL060W M8 GLNG Golgi N linked glycosylation II sec Mnn1p Mnn2p Mnn5p complex (YPL060W_GLNG_Golgi_N_linked_glycosylation_II_sec_Mnn1p_Mnn2p_Mnn5p_complex)
   GDP-alpha-D-mannose + YPL060W_M8_GNG_G3 -> GDP + YPL060W_M8_GNG_G4  (Golgi)

9487. YPL060W_M8_GNG_G4 Mature (YPL060W_Mature)
   YPL060W_M8_GNG_G4 -> YPL060W_M8_GNG_G4_mature  (Golgi)

9488. YPL076W_GPI_the luminal part of the protein is attached to a GPI anchor via a phosphoethanolaminethe luminal part of the protein is attached to a GPI anchor via a phosphoethanolamine_GPIR_complex (YPL076W_GPIRI_sec_GPIR_complex)
   6-O-2-O-((2-aminoethyl)phosphoryl)-alpha-D-mannosyl-(1-2)-{alpha-D-mannosyl-2-O-((2-aminoethyl)phosphoryl)-(1-2)-alpha-D-mannosyl-(1-6)-2-O-((2-aminoethyl)phosphoryl)-alpha-D-mannosyl-(1-4)-alpha-D-glucosaminyl}-O-acyl-1-phosphatidyl-1D-myo-inositol + YPL076W -> H2O + YPL076W_GPI_G1  (endoplasmic reticulum)

9489. YPL076W_GPI_removal of the unsaturated acyl chain at the sn-2 position of diacylglycerol to form lyso-GPI_Per1p (YPL076W_GPIRIII_sec_Per1p_complex)
   H2O + YPL076W_GPI_G2 -> oleate + YPL076W_GPI_G3  (endoplasmic reticulum)

9490. YPL076W_GPI_C26 saturated acyl chain is transferred to the sn-2 position_Gup1p (YPL076W_GPIRIV_sec_Gup1p_complex)
   hexacosanoyl-CoA + YPL076W_GPI_G3 -> H+ + CoA + YPL076W_GPI_G4  (endoplasmic reticulum)

9491. YPL076W GPI G6 ERAD sec Dsk2p Rad23p Uba1p complex (YPL076W_ERAD7C_sec_Dsk2p_Rad23p_Uba1p_complex)
   YPL076W_GPI_G6_misf_G6 -> YPL076W_misfolding  (cytoplasm)

9492. YPL076W_degradation_misfolding_c
   YPL076W_misfolding -> YPL076W_subunit  (cytoplasm)

9493. r_YPL076W_subunit_degradation
   336 H2O + 336 ATP + YPL076W_subunit -> 336 H+ + 336 phosphate + 3 L-glutamate + 4 L-methionine + 12 L-alanine + 5 L-glutamine + 336 ADP + 13 L-aspartate + 2 L-glycine + 9 L-arginine + 10 L-asparagine + 31 L-serine + 2 L-cysteine + L-histidine + 33 L-isoleucine + 11 L-proline + 22 L-threonine + 7 L-tryptophan + 13 L-tyrosine + 34 L-leucine + 14 L-lysine + 19 L-phenylalanine + 15 L-valine  (cytoplasm)

9494. YPL076W_GPI_G6 Mature (YPL076W_Mature)
   YPL076W_GPI_G6 -> YPL076W_GPI_G6_mature  (Golgi)

9495. YPL078C folding into m (YPL078C_folding_m)
   YPL078C_peptide -> YPL078C_folding  (mitochondrion)

9496. YPL078C Misfolding (YPL078C_misfold_m)
   YPL078C_folding -> YPL078C_misfolding  (mitochondrion)

9497. YPL078C Misfolding (YPL078C_degradation_misfolding_m)
   YPL078C_misfolding -> YPL078C_subunit  (mitochondrion)

9498. YPL087W ERAD misfold sec Kar2p complex (YPL087W_misfold_ERAD_sec_Kar2p_complex)
   8 H2O + 8 ATP + YPL087W -> 8 H+ + 8 phosphate + 8 ADP + YPL087W_misf  (endoplasmic reticulum)

9499. YPL087W_ERAD2B
   YPL087W_misf -> YPL087W_misf_G1  (endoplasmic reticulum)

9500. YPL087W_ER no real function3 (YPL087W_ERAD3B)
   YPL087W_misf_G1 -> YPL087W_misf_G2  (endoplasmic reticulum)

9501. YPL087W_ER no real function4 (YPL087W_ERAD4B)
   YPL087W_misf_G2 -> YPL087W_misf_G3  (endoplasmic reticulum)

9502. YPL087W_GPImisfoldII (YPL087W_ERAD5B)
   YPL087W_misf_G3 -> YPL087W_misf_G4  (endoplasmic reticulum)

9503. YPL087W sec Cue1p Ubc6p Ubc7p Hrd1p Hrd3p Der1p complex (YPL087W_ERADM_sec_Cue1p_Ubc6p_Ubc7p_Hrd1p_Hrd3p_Der1p_complex)
   YPL087W_misf_G4 -> YPL087W_misf_G5  (endoplasmic reticulum)

9504. YPL087W_ERADM2_sec_Cue1p_Ubc6p_Ubc7p_Doa10p_complex
   YPL087W_misf_G4 -> YPL087W_misf_G5  (endoplasmic reticulum)

9505. YPL087W_cycle_accumulation
   YPL087W_misf -> YPL087W_misf2  (endoplasmic reticulum)

9506. YPL087W cycle accumulation sec acc kar2p complex (YPL087W_cycle_accumulation_sec_acc_Kar2p_complex)
   80 H2O + 80 ATP + YPL087W_misf2 -> 80 H+ + 80 phosphate + 80 ADP + YPL087W_misfolding_acc  (endoplasmic reticulum)

9507. YPL087W ERAD sec Dsk2p Rad23p Uba1p complex (YPL087W_ERAD7C_sec_Dsk2p_Rad23p_Uba1p_complex)
   YPL087W_misf_G6 -> YPL087W_misfolding  (cytoplasm)

9508. YPL087W_degradation_misfolding_c
   YPL087W_misfolding -> YPL087W_subunit  (cytoplasm)

9509. r_YPL087W_subunit_degradation
   412 H2O + 412 ATP + YPL087W_subunit -> 412 H+ + 412 phosphate + 15 L-glutamate + 11 L-methionine + 10 L-alanine + 9 L-glutamine + 412 ADP + 8 L-aspartate + 19 L-glycine + 10 L-arginine + 10 L-asparagine + 19 L-serine + 4 L-cysteine + 7 L-histidine + 33 L-isoleucine + 14 L-proline + 21 L-threonine + 15 L-tryptophan + 21 L-tyrosine + 39 L-leucine + 12 L-lysine + 19 L-phenylalanine + 22 L-valine  (cytoplasm)

9510. YPL087W_COPII_TransM_ERGL1B_sec_Sec12p_Sar1p_Sec23p_Sec24p_Bet1p_Bos1p_complex Pre budding complex forming for soluble proteins (YPL087W_COPII_TransM_ERGL1B_sec_Sec12p_Sar1p_Sec23p_Sec24p_Bet1p_Bos1p_complex)
   H2O + GTP + YPL087W -> H+ + phosphate + GDP + YPL087W_COP_coated  (endoplasmic reticulum)

9511. YPL087W Mature (YPL087W_Mature)
   YPL087W -> YPL087W_mature  (Golgi)

9512. YPL091W_DSB_PDI_BIP_NEFS_complex Formation of folding complex with Kar2ATP and disulfide bond formation (YPL091W_DSB_sec_BIP_NEFS_complex)
   12.1 H2O + 12.1 ATP + YPL091W -> 12.1 H+ + 12.1 phosphate + 12.1 ADP + YPL091W_Kar2ATPcplx  (endoplasmic reticulum)

9513. YPL091W DSB ERAD sec Dsk2p Rad23p Uba1p complex (YPL091W_ERAD7C_sec_Dsk2p_Rad23p_Uba1p_complex)
   YPL091W_DSB_misf_G6 -> YPL091W_misfolding  (cytoplasm)

9514. YPL091W_degradation_misfolding_c
   YPL091W_misfolding -> YPL091W_subunit  (cytoplasm)

9515. r_YPL091W_subunit_degradation
   627 H2O + 627 ATP + YPL091W_subunit -> 627 H+ + 627 phosphate + 35 L-glutamate + 10 L-methionine + 33 L-alanine + 11 L-glutamine + 627 ADP + 24 L-aspartate + 43 L-glycine + 18 L-arginine + 28 L-asparagine + 29 L-serine + 5 L-cysteine + 15 L-histidine + 32 L-isoleucine + 14 L-proline + 26 L-threonine + 4 L-tryptophan + 19 L-tyrosine + 34 L-leucine + 42 L-lysine + 17 L-phenylalanine + 45 L-valine  (cytoplasm)

9516. YPL091W_DSB Mature (YPL091W_Mature)
   YPL091W_DSB -> YPL091W_DSB_mature  (Golgi)

9517. YPL092W ERAD misfold sec Kar2p complex (YPL092W_misfold_ERAD_sec_Kar2p_complex)
   11 H2O + 11 ATP + YPL092W -> 11 H+ + 11 phosphate + 11 ADP + YPL092W_misf  (endoplasmic reticulum)

9518. YPL092W_ERAD2B
   YPL092W_misf -> YPL092W_misf_G1  (endoplasmic reticulum)

9519. YPL092W_ER no real function3 (YPL092W_ERAD3B)
   YPL092W_misf_G1 -> YPL092W_misf_G2  (endoplasmic reticulum)

9520. YPL092W_ER no real function4 (YPL092W_ERAD4B)
   YPL092W_misf_G2 -> YPL092W_misf_G3  (endoplasmic reticulum)

9521. YPL092W_GPImisfoldII (YPL092W_ERAD5B)
   YPL092W_misf_G3 -> YPL092W_misf_G4  (endoplasmic reticulum)

9522. YPL092W_Survaliancecplx formation of misfoled protein_Yos9p_Hrd3p_Hrd1p_Usa1p_Der1p (YPL092W_ERADL_sec_Cue1p_Ubc6p_Ubc7p_Yos9p_Hrd1p_Hrd3p_Der1p_Usa1p_complex)
   YPL092W_misf_G4 -> YPL092W_misf_G5  (endoplasmic reticulum)

9523. YPL092W_cycle_accumulation
   YPL092W_misf -> YPL092W_misf2  (endoplasmic reticulum)

9524. YPL092W cycle accumulation sec acc kar2p complex (YPL092W_cycle_accumulation_sec_acc_Kar2p_complex)
   110 H2O + 110 ATP + YPL092W_misf2 -> 110 H+ + 110 phosphate + 110 ADP + YPL092W_misfolding_acc  (endoplasmic reticulum)

9525. YPL092W ERAD sec Dsk2p Rad23p Uba1p complex (YPL092W_ERAD7C_sec_Dsk2p_Rad23p_Uba1p_complex)
   YPL092W_misf_G6 -> YPL092W_misfolding  (cytoplasm)

9526. YPL092W_degradation_misfolding_c
   YPL092W_misfolding -> YPL092W_subunit  (cytoplasm)

9527. r_YPL092W_subunit_degradation
   568 H2O + 568 ATP + YPL092W_subunit -> 568 H+ + 568 phosphate + 18 L-glutamate + 18 L-methionine + 26 L-alanine + 8 L-glutamine + 568 ADP + 7 L-aspartate + 25 L-glycine + 11 L-arginine + 22 L-asparagine + 32 L-serine + 10 L-cysteine + 8 L-histidine + 42 L-isoleucine + 15 L-proline + 26 L-threonine + 11 L-tryptophan + 28 L-tyrosine + 50 L-leucine + 21 L-lysine + 30 L-phenylalanine + 30 L-valine  (cytoplasm)

9528. YPL092W_COPII_TransM_ERGL1B_sec_Sec12p_Sar1p_Sec23p_Sec24p_Bet1p_Bos1p_complex Pre budding complex forming for soluble proteins (YPL092W_COPII_TransM_ERGL1B_sec_Sec12p_Sar1p_Sec23p_Sec24p_Bet1p_Bos1p_complex)
   H2O + GTP + YPL092W -> H+ + phosphate + GDP + YPL092W_COP_coated  (endoplasmic reticulum)

9529. YPL092W Mature (YPL092W_Mature)
   YPL092W -> YPL092W_mature  (Golgi)

9530. YPL096C A ERAD misfold sec Kar2p complex (YPL096C_A_misfold_ERAD_sec_Kar2p_complex)
   2 H2O + 2 ATP + YPL096C_A -> 2 H+ + 2 phosphate + 2 ADP + YPL096C_A_misf  (endoplasmic reticulum)

9531. YPL096C_A_ERAD2B
   YPL096C_A_misf -> YPL096C_A_misf_G1  (endoplasmic reticulum)

9532. YPL096C_A_ER no real function3 (YPL096C_A_ERAD3B)
   YPL096C_A_misf_G1 -> YPL096C_A_misf_G2  (endoplasmic reticulum)

9533. YPL096C_A_ER no real function4 (YPL096C_A_ERAD4B)
   YPL096C_A_misf_G2 -> YPL096C_A_misf_G3  (endoplasmic reticulum)

9534. YPL096C A GPImisfoldII (YPL096C_A_ERAD5B)
   YPL096C_A_misf_G3 -> YPL096C_A_misf_G4  (endoplasmic reticulum)

9535. YPL096C A sec Cue1p Ubc6p Ubc7p Hrd1p Hrd3p Der1p complex (YPL096C_A_ERADM_sec_Cue1p_Ubc6p_Ubc7p_Hrd1p_Hrd3p_Der1p_complex)
   YPL096C_A_misf_G4 -> YPL096C_A_misf_G5  (endoplasmic reticulum)

9536. YPL096C_A_ERADM2_sec_Cue1p_Ubc6p_Ubc7p_Doa10p_complex
   YPL096C_A_misf_G4 -> YPL096C_A_misf_G5  (endoplasmic reticulum)

9537. YPL096C_A_cycle_accumulation
   YPL096C_A_misf -> YPL096C_A_misf2  (endoplasmic reticulum)

9538. YPL096C A cycle accumulation sec acc kar2p complex (YPL096C_A_cycle_accumulation_sec_acc_Kar2p_complex)
   20 H2O + 20 ATP + YPL096C_A_misf2 -> 20 H+ + 20 phosphate + 20 ADP + YPL096C_A_misfolding_acc  (endoplasmic reticulum)

9539. YPL096C A ERAD sec Dsk2p Rad23p Uba1p complex (YPL096C_A_ERAD7C_sec_Dsk2p_Rad23p_Uba1p_complex)
   YPL096C_A_misf_G6 -> YPL096C_A_misfolding  (cytoplasm)

9540. YPL096C_A_degradation_misfolding_c
   YPL096C_A_misfolding -> YPL096C_A_subunit  (cytoplasm)

9541. r_YPL096C_A_subunit_degradation
   61 H2O + 61 ATP + YPL096C_A_subunit -> 61 H+ + 61 phosphate + 2 L-glutamate + 2 L-methionine + 5 L-alanine + 61 ADP + 3 L-aspartate + L-arginine + 2 L-asparagine + 4 L-serine + 3 L-cysteine + L-histidine + L-isoleucine + L-proline + 2 L-threonine + 5 L-tryptophan + 2 L-tyrosine + 9 L-leucine + L-lysine + 3 L-phenylalanine + L-valine  (cytoplasm)

9542. YPL096C_A_COPII_TransM_ERGL1B_sec_Sec12p_Sar1p_Sec23p_Sec24p_Bet1p_Bos1p_complex Pre budding complex forming for soluble proteins (YPL096C_A_COPII_TransM_ERGL1B_sec_Sec12p_Sar1p_Sec23p_Sec24p_Bet1p_Bos1p_complex)
   H2O + GTP + YPL096C_A -> H+ + phosphate + GDP + YPL096C_A_COP_coated  (endoplasmic reticulum)

9543. YPL096C_A Mature (YPL096C_A_Mature)
   YPL096C_A -> YPL096C_A_mature  (Golgi)

9544. YPL097W folding into m (YPL097W_folding_m)
   YPL097W_peptide -> YPL097W_folding  (mitochondrion)

9545. YPL097W Misfolding (YPL097W_misfold_m)
   YPL097W_folding -> YPL097W_misfolding  (mitochondrion)

9546. YPL097W Misfolding (YPL097W_degradation_misfolding_m)
   YPL097W_misfolding -> YPL097W_subunit  (mitochondrion)

9547. YPL104W folding into m (YPL104W_folding_m)
   YPL104W_peptide -> YPL104W_folding  (mitochondrion)

9548. YPL104W Misfolding (YPL104W_misfold_m)
   YPL104W_folding -> YPL104W_misfolding  (mitochondrion)

9549. YPL104W Misfolding (YPL104W_degradation_misfolding_m)
   YPL104W_misfolding -> YPL104W_subunit  (mitochondrion)

9550. YPL111W folding into n (YPL111W_folding_n)
   YPL111W_peptide -> YPL111W_folding  (nucleus)

9551. YPL111W Misfolding (YPL111W_misfold_n)
   YPL111W_folding -> YPL111W_misfolding  (nucleus)

9552. YPL111W Misfolding (YPL111W_degradation_misfolding_n)
   YPL111W_misfolding -> YPL111W_subunit  (nucleus)

9553. YPL132W folding into m (YPL132W_folding_m)
   YPL132W_peptide -> YPL132W_folding  (mitochondrion)

9554. YPL132W Misfolding (YPL132W_misfold_m)
   YPL132W_folding -> YPL132W_misfolding  (mitochondrion)

9555. YPL132W Misfolding (YPL132W_degradation_misfolding_m)
   YPL132W_misfolding -> YPL132W_subunit  (mitochondrion)

9556. YPL134C folding into m (YPL134C_folding_m)
   YPL134C_peptide -> YPL134C_folding  (mitochondrion)

9557. YPL134C Misfolding (YPL134C_misfold_m)
   YPL134C_folding -> YPL134C_misfolding  (mitochondrion)

9558. YPL134C Misfolding (YPL134C_degradation_misfolding_m)
   YPL134C_misfolding -> YPL134C_subunit  (mitochondrion)

9559. YPL135W folding into m (YPL135W_folding_m)
   YPL135W_peptide -> YPL135W_folding  (mitochondrion)

9560. YPL135W Misfolding (YPL135W_misfold_m)
   YPL135W_folding -> YPL135W_misfolding  (mitochondrion)

9561. YPL135W Misfolding (YPL135W_degradation_misfolding_m)
   YPL135W_misfolding -> YPL135W_subunit  (mitochondrion)

9562. YPL147W_degradation_misfolding_c
   YPL147W_misfolding -> YPL147W_subunit  (cytoplasm)

9563. r_YPL147W_subunit_degradation
   1131 H2O + 1131 ATP + YPL147W_subunit -> 1131 H+ + 1131 phosphate + 39 L-glutamate + 20 L-methionine + 43 L-alanine + 25 L-glutamine + 1131 ADP + 49 L-aspartate + 43 L-glycine + 54 L-arginine + 54 L-asparagine + 63 L-serine + 6 L-cysteine + 14 L-histidine + 77 L-isoleucine + 29 L-proline + 41 L-threonine + 9 L-tryptophan + 34 L-tyrosine + 107 L-leucine + 65 L-lysine + 49 L-phenylalanine + 50 L-valine  (cytoplasm)

9564. YPL147W M8 GLNG Golgi N linked glycosylation I sec Och1p complex (YPL147W_GLNG_Golgi_N_linked_glycosylation_I_sec_Och1p_complex)
   3 GDP-alpha-D-mannose + YPL147W_M8 -> 3 GDP + YPL147W_M8_GNG_G1  (Golgi)

9565. YPL147W M8 GLNG Golgi N linked glycosylation II sec MPOLI complex (YPL147W_GLNG_Golgi_N_linked_glycosylation_II_sec_MPOLI_complex)
   27 GDP-alpha-D-mannose + YPL147W_M8_GNG_G1 -> 27 GDP + YPL147W_M8_GNG_G2  (Golgi)

9566. YPL147W M8 GLNG Golgi N linked glycosylation III sec MPoLII complex (YPL147W_GLNG_Golgi_N_linked_glycosylation_III_sec_MPoLII_complex)
   90 GDP-alpha-D-mannose + YPL147W_M8_GNG_G2 -> 90 GDP + YPL147W_M8_GNG_G3  (Golgi)

9567. YPL147W M8 GLNG Golgi N linked glycosylation II sec Mnn1p Mnn2p Mnn5p complex (YPL147W_GLNG_Golgi_N_linked_glycosylation_II_sec_Mnn1p_Mnn2p_Mnn5p_complex)
   3 GDP-alpha-D-mannose + YPL147W_M8_GNG_G3 -> 3 GDP + YPL147W_M8_GNG_G4  (Golgi)

9568. YPL147W_M8_GNG_G4 Mature (YPL147W_Mature)
   YPL147W_M8_GNG_G4 -> YPL147W_M8_GNG_G4_mature  (Golgi)

9569. YPL148C folding into m (YPL148C_folding_m)
   YPL148C_peptide -> YPL148C_folding  (mitochondrion)

9570. YPL148C Misfolding (YPL148C_misfold_m)
   YPL148C_folding -> YPL148C_misfolding  (mitochondrion)

9571. YPL148C Misfolding (YPL148C_degradation_misfolding_m)
   YPL148C_misfolding -> YPL148C_subunit  (mitochondrion)

9572. YPL172C folding into m (YPL172C_folding_m)
   YPL172C_peptide -> YPL172C_folding  (mitochondrion)

9573. YPL172C Misfolding (YPL172C_misfold_m)
   YPL172C_folding -> YPL172C_misfolding  (mitochondrion)

9574. YPL172C Misfolding (YPL172C_degradation_misfolding_m)
   YPL172C_misfolding -> YPL172C_subunit  (mitochondrion)

9575. YPL175W_GPI_the luminal part of the protein is attached to a GPI anchor via a phosphoethanolaminethe luminal part of the protein is attached to a GPI anchor via a phosphoethanolamine_GPIR_complex (YPL175W_GPIRI_sec_GPIR_complex)
   6-O-2-O-((2-aminoethyl)phosphoryl)-alpha-D-mannosyl-(1-2)-{alpha-D-mannosyl-2-O-((2-aminoethyl)phosphoryl)-(1-2)-alpha-D-mannosyl-(1-6)-2-O-((2-aminoethyl)phosphoryl)-alpha-D-mannosyl-(1-4)-alpha-D-glucosaminyl}-O-acyl-1-phosphatidyl-1D-myo-inositol + YPL175W -> H2O + YPL175W_GPI_G1  (endoplasmic reticulum)

9576. YPL175W_GPI_removal of the unsaturated acyl chain at the sn-2 position of diacylglycerol to form lyso-GPI_Per1p (YPL175W_GPIRIII_sec_Per1p_complex)
   H2O + YPL175W_GPI_G2 -> oleate + YPL175W_GPI_G3  (endoplasmic reticulum)

9577. YPL175W_GPI_C26 saturated acyl chain is transferred to the sn-2 position_Gup1p (YPL175W_GPIRIV_sec_Gup1p_complex)
   hexacosanoyl-CoA + YPL175W_GPI_G3 -> H+ + CoA + YPL175W_GPI_G4  (endoplasmic reticulum)

9578. YPL175W GPI G6 ERAD sec Dsk2p Rad23p Uba1p complex (YPL175W_ERAD7C_sec_Dsk2p_Rad23p_Uba1p_complex)
   YPL175W_GPI_G6_misf_G6 -> YPL175W_misfolding  (cytoplasm)

9579. YPL175W_degradation_misfolding_c
   YPL175W_misfolding -> YPL175W_subunit  (cytoplasm)